One subsystem of bin_19 (hariszaf/microbetag), a genome-scale metabolic model of an organism or community that the file does not name: 36 reactions and 4 genes.
The model file names no subsystems; reactions are grouped by the subsystem or pathway that their identifiers have in BiGG, VMH, KEGG or MetaCyc, so a group may be only a fragment of its pathway.

- Chloramphenicol [periplasm] + H+ [periplasm] -> Chloramphenicol [extracellular space] + H+ [cytosol]. Chloramphenicol transport via TolC system, encoded by bin_19_peg_105 or (bin_19_peg_105 and bin_19_peg_2821) or (bin_19_peg_161 and bin_19_peg_589).
- Carbon monoxide [extracellular space] <-> Carbon monoxide [periplasm]. Co transport via diffusion (extracellular to periplasm), spontaneous (no gene).
- Fe(III)dicitrate [extracellular space] + H+ [periplasm] -> Fe(III)dicitrate [periplasm] + H+ [cytosol]. Ferric-dicitrate transport via ton system (extracellular), no gene assigned.
- H+ [periplasm] + Salmochelin-S4-Fe-III [extracellular space] -> H+ [cytosol] + Salmochelin-S4-Fe-III [periplasm]. Salmochelin S4 Fe III transport via ton system extracellular, no gene assigned.
- H+ [periplasm] + Tetracycline [periplasm] -> H+ [cytosol] + Tetracycline [extracellular space]. Tetracycline transport via TolC system, encoded by bin_19_peg_105 or (bin_19_peg_105 and bin_19_peg_2821) or (bin_19_peg_161 and bin_19_peg_589).
- Novobiocin [extracellular space] <-> Novobiocin [periplasm]. Novobiocin transport via diffusion (extracellular to periplasm), spontaneous (no gene).
- H+ [periplasm] + Novobiocin [periplasm] -> H+ [cytosol] + Novobiocin [extracellular space]. Novobiocin transport via TolC system, encoded by bin_19_peg_105.
Boundary reactions, extracellular space, both ways: 3-Methylbutanoic acid; Adenosine; L alaninylhistidine; L alaninylleucine; L alaninylthreonine; L alaninyltryptophan; Ampicillin; Arsenate; L-Carnosine; Deoxyadenosine; Deoxycytidine; Deoxyuridine; L glycinylglutamine; L glycinylglutamate; Glycylglycine; L Glycinylmethionine; Glycylphenylalanine; L glycinylserine; L histidinylglycine; L histidinylhistidine; Leucylleucine; M-Xylene; Nitrogen; Diphosphate; P-methyltoluene; Toluene; Uridine.
Boundary reactions, extracellular space, leaves the system: Maltose; 2 4 6 Trinitrotoluene.

Subsystem: Transport, Outer Membrane